A KEGG organism pathway
Organism: Streptococcus mutans LJ23 (serotype k) (Prokaryotes > Bacteria > Bacilli > Streptococcus)
Genes are placed on KEGG's reference pathway by orthology. The organism may not use every step.

## Reaction sequence 1 (genes listed for only part of it)
(1) L-Aspartate => 4-Phospho-L-aspartate. ATP + L-Aspartate <=> ADP + 4-Phospho-L-aspartate (R00480, EC 2.7.2.4). Catalysed by aspartate kinase: akh (SMULJ23_0390).
(2) 4-Phospho-L-aspartate => L-Aspartate 4-semialdehyde. L-Aspartate 4-semialdehyde + Orthophosphate + NADP+ <=> 4-Phospho-L-aspartate + NADPH + H+ (R02291, EC 1.2.1.11). Catalysed by aspartate-semialdehyde dehydrogenase: asd (SMULJ23_1042).
(3) L-Aspartate 4-semialdehyde <=> L-Homoserine. L-Homoserine + NAD+ <=> L-Aspartate 4-semialdehyde + NADH + H+ (R01773, EC 1.1.1.3). Catalysed by homoserine dehydrogenase: hom (SMULJ23_1064). Alternatively: L-Homoserine + NADP+ <=> L-Aspartate 4-semialdehyde + NADPH + H+ (R01775, EC 1.1.1.3). Catalysed by homoserine dehydrogenase: hom.
(4) L-Homoserine <=> O-Succinyl-L-homoserine. Succinyl-CoA + L-Homoserine <=> CoA + O-Succinyl-L-homoserine (R01777, EC 2.3.1.46). Catalysed by homoserine O-succinyltransferase/O-acetyltransferase: metA (SMULJ23_0649).
(5) O-Succinyl-L-homoserine => L-Cystathionine. O-Succinyl-L-homoserine + L-Cysteine <=> L-Cystathionine + Succinate (R03260, EC 2.5.1.48). Catalysed by cystathionine gamma-synthase: metB (SMULJ23_0458).
(6) From the product of step 3: L-Homoserine => O-Phospho-L-homoserine. ATP + L-Homoserine <=> ADP + O-Phospho-L-homoserine (R01771, EC 2.7.1.39). Catalysed by homoserine kinase: thrB (SMULJ23_1063).
(7) O-Phospho-L-homoserine => L-Cystathionine. Reaction R13363. No gene is listed for this step.
(8) L-Cystathionine => L-Homocysteine. L-Cystathionine + H2O <=> L-Homocysteine + Ammonia + Pyruvate (R01286, EC 4.4.1.13). Catalysed by cysteine-S-conjugate beta-lyase: metC (SMULJ23_0459).
(9) L-Homocysteine => L-Methionine. 5-Methyltetrahydrofolate + L-Homocysteine <=> Tetrahydrofolate + L-Methionine (R00946, EC 2.1.1.13). Catalysed by methionine synthase / methylenetetrahydrofolate reductase (NADH): yitJ (SMULJ23_1139). Alternatively: 5-Methyltetrahydropteroyltri-L-glutamate + L-Homocysteine <=> Tetrahydropteroyltri-L-glutamate + L-Methionine (R04405, EC 2.1.1.14). Catalysed by 5-methyltetrahydropteroyltriglutamate--homocysteine methyltransferase: metE (SMULJ23_1140).

## Reaction sequence 2
(1) L-Serine <=> O-Acetyl-L-serine. L-Serine + Acetyl-CoA <=> O-Acetyl-L-serine + CoA (R00586, EC 2.3.1.30). Catalysed by serine O-acetyltransferase: cysE (SMULJ23_0127).
(2) O-Acetyl-L-serine + Hydrogen sulfide => L-Cysteine. O-Acetyl-L-serine + Hydrogen sulfide <=> L-Cysteine + Acetate (R00897, EC 2.5.1.47). Catalysed by cysteine synthase: cysK (SMULJ23_1495).

## Reaction sequence 3 (genes listed for only part of it)
(1) L-Methionine => S-Adenosyl-L-methionine. Orthophosphate + Diphosphate + S-Adenosyl-L-methionine <=> ATP + L-Methionine + H2O (R00177, EC 2.5.1.6). Catalysed by S-adenosylmethionine synthetase: metK (SMULJ23_0552).
(2) S-Adenosyl-L-methionine => S-Adenosyl-L-homocysteine. Reaction R10404. No gene is listed for this step.
(3) S-Adenosyl-L-homocysteine => S-Ribosyl-L-homocysteine. S-Adenosyl-L-homocysteine + H2O <=> S-Ribosyl-L-homocysteine + Adenine (R00194, EC 3.2.2.9). Catalysed by adenosylhomocysteine nucleosidase: pfs (SMULJ23_0500).
(4) S-Ribosyl-L-homocysteine => L-Homocysteine. S-Ribosyl-L-homocysteine <=> (S)-4,5-Dihydroxypentane-2,3-dione + L-Homocysteine (R01291, EC 4.4.1.21). Catalysed by S-ribosylhomocysteine lyase: luxS (SMULJ23_1514), ycgE (SMULJ23_1415).
(5) L-Homocysteine => L-Cystathionine. Reaction R10305. No gene is listed for this step.
(6) L-Cystathionine <=> L-Cysteine. Reaction R01001. No gene is listed for this step.

## Further reactions
5'-Methylthioadenosine => 5-Methylthio-D-ribose. 5'-Methylthioadenosine + H2O <=> Adenine + 5-Methylthio-D-ribose (R01401, EC 3.2.2.9). Catalysed by adenosylhomocysteine nucleosidase: pfs.
Methanethiol => L-Methionine. O-Acetyl-L-homoserine + Methanethiol <=> L-Methionine + Acetate (R00651, EC 2.5.1.49). Catalysed by O-acetylhomoserine (thiol)-lyase: cysD (SMULJ23_0870).
L-Homocysteine => L-Methionine. S-Methyl-L-methionine + L-Homocysteine <=> 2 L-Methionine (R11063, EC 2.1.1.10). Catalysed by homocysteine S-methyltransferase: mmuM (SMULJ23_1074).
L-Homoserine => O-Acetyl-L-homoserine. Acetyl-CoA + L-Homoserine <=> CoA + O-Acetyl-L-homoserine (R01776, EC 2.3.1.31). Catalysed by homoserine O-succinyltransferase/O-acetyltransferase: metA.
O-Acetyl-L-homoserine => L-Homocysteine. O-Acetyl-L-homoserine + Hydrogen sulfide <=> L-Homocysteine + Acetate (R01287, EC 2.5.1.49). Catalysed by O-acetylhomoserine (thiol)-lyase: cysD.
O-Acetyl-L-homoserine => L-Homocysteine. O-Acetyl-L-homoserine + Thiosulfate + Thioredoxin + H+ <=> L-Homocysteine + Sulfite + Thioredoxin disulfide + Acetate (R02026). Catalysed by cystathionine gamma-synthase: metB; O-acetylhomoserine (thiol)-lyase: cysD.
O-Acetyl-L-homoserine => L-Cystathionine. O-Acetyl-L-homoserine + L-Cysteine <=> L-Cystathionine + Acetate (R03217, EC 2.5.1.48). Catalysed by cystathionine gamma-synthase: metB.
O-Succinyl-L-homoserine => 2-Oxobutanoate. O-Succinyl-L-homoserine + H2O <=> 2-Oxobutanoate + Succinate + Ammonia (R00999, EC 2.5.1.48). Catalysed by cystathionine gamma-synthase: metB.
2-Oxobutanoate <=> (S)-2-Aminobutanoate. (S)-2-Aminobutanoate + 2-Oxoglutarate <=> 2-Oxobutanoate + L-Glutamate (R10991, EC 2.6.1.42). Catalysed by branched-chain amino acid aminotransferase: ilvE (SMULJ23_0845).
(S)-2-Aminobutanoate => gamma-L-Glutamyl-L-2-aminobutyrate. ATP + L-Glutamate + (S)-2-Aminobutanoate <=> ADP + Orthophosphate + gamma-L-Glutamyl-L-2-aminobutyrate (R10993, EC 6.3.2.2). Catalysed by glutamate---cysteine ligase: gshA (SMULJ23_1703).
O-Succinyl-L-homoserine => L-Homocysteine. O-Succinyl-L-homoserine + Hydrogen sulfide <=> L-Homocysteine + Succinate (R01288, EC 2.5.1.48). Catalysed by cystathionine gamma-synthase: metB.
L-Cysteine <=> Pyruvate. L-Cysteine + H2O <=> Hydrogen sulfide + Pyruvate + Ammonia (R00782, EC 4.4.1.13). Catalysed by cysteine-S-conjugate beta-lyase: metC.
Mercaptopyruvate => 3-Mercaptolactate. 3-Mercaptolactate + NAD+ <=> Mercaptopyruvate + NADH + H+ (R03104, EC 1.1.1.27). Catalysed by L-lactate dehydrogenase: ldh (SMULJ23_0924).
L-Cysteine <=> D-Cysteine (R00903, EC 5.1.1.10). Catalysed by amino-acid racemase: SMULJ23_0043.
L-Cystine => Thiocysteine. L-Cystine + H2O <=> Pyruvate + Ammonia + Thiocysteine (R02408, EC 4.4.1.13). Catalysed by cysteine-S-conjugate beta-lyase: metC.
O-Phospho-L-serine <=> 3-Phosphonooxypyruvate. O-Phospho-L-serine + 2-Oxoglutarate <=> 3-Phosphonooxypyruvate + L-Glutamate (R04173, EC 2.6.1.52). Catalysed by phosphoserine aminotransferase: serC (SMULJ23_0477).
3-Phosphonooxypyruvate <=> 3-Phospho-D-glycerate. 3-Phospho-D-glycerate + NAD+ <=> 3-Phosphonooxypyruvate + NADH + H+ (R01513, EC 1.1.1.95). Catalysed by D-3-phosphoglycerate dehydrogenase / 2-oxoglutarate reductase: serA (SMULJ23_0480).
O-Phospho-L-serine => L-Cysteine. O-Phospho-L-serine + Hydrogen sulfide <=> L-Cysteine + Orthophosphate (R07274, EC 2.5.1.47). Catalysed by cysteine synthase: cysK.
L-Methionine S-oxide => L-Methionine. L-Methionine + Thioredoxin disulfide + H2O <=> L-Methionine S-oxide + Thioredoxin (R02025, EC 1.8.4.14). Catalysed by L-methionine (R)-S-oxide reductase: SMULJ23_0543.

The pathway described above: Cysteine and methionine metabolism - Streptococcus mutans LJ23 (serotype k)
KEGG pathway smj00270
Class: Metabolism > Amino acid metabolism

## Modules complete in this genome
Cysteine biosynthesis, serine => cysteine (M00021)
Methionine biosynthesis, aspartate => homoserine => methionine (M00017)
